Metabolic pathways - Listeria monocytogenes SLCC2376 (serotype 4c) (part 4 of 6)
KEGG pathway lmon01100
Organism: Listeria monocytogenes SLCC2376 (serotype 4c) (Prokaryotes > Bacteria > Bacilli > Listeria)
The steps and any description are KEGG's general ones. This genome's genes are matched to them by orthology.

Galactose degradation, Leloir pathway, galactose => alpha-D-glucose-1P (module M00632, partly present)
1) D-Galactose <=> alpha-D-Galactose (R10619, EC 5.1.3.3). Catalysed by aldose 1-epimerase: mro (LMOSLCC2376_2369).
2) alpha-D-Galactose <=> alpha-D-Galactose 1-phosphate. Reaction R01092. No gene is listed for this step.
3) alpha-D-Galactose 1-phosphate + UDP-glucose <=> UDP-alpha-D-galactose + D-Glucose 1-phosphate. Reaction R00955. No gene is listed for this step.
4) UDP-alpha-D-galactose <=> UDP-glucose. UDP-glucose <=> UDP-alpha-D-galactose (R00291, EC 5.1.3.2). Catalysed by UDP-glucose 4-epimerase: galE (LMOSLCC2376_2370).

Guanine ribonucleotide degradation, GMP => Urate (module M00959, partly present)
1) GMP <=> Guanosine. GMP + H2O <=> Guanosine + Orthophosphate (R01227, EC 3.1.3.5). Catalysed by 5'-nucleotidase: LMOSLCC2376_0112, LMOSLCC2376_0283.
2) Guanosine <=> Guanine. Guanosine + Orthophosphate <=> Guanine + alpha-D-Ribose 1-phosphate (R02147, EC 2.4.2.1). Catalysed by purine-nucleoside phosphorylase: punA (LMOSLCC2376_1915); purine-nucleoside phosphorylase: deoD (LMOSLCC2376_1818).
3) Guanine <=> Xanthine. Reaction R01676. No gene is listed for this step.
4) Xanthine <=> Urate. Reaction R02103 or R02107. No gene is listed for this step.

GDP-Man biosynthesis, Fru-6P => GDP-Man (module M01000, partly present)
1) D-Fructose 6-phosphate <=> D-Mannose 6-phosphate. D-Mannose 6-phosphate <=> D-Fructose 6-phosphate (R00772, EC 5.3.1.8). Catalysed by mannose-6-phosphate isomerase: manA (LMOSLCC2376_2067).
2) D-Mannose 6-phosphate <=> D-Mannose 1-phosphate (R01818, EC 5.4.2.8). Catalysed by phosphomannomutase: LMOSLCC2376_0833.
3) D-Mannose 1-phosphate <=> GDP-mannose. Reaction R00885. No gene is listed for this step.

Further reactions
- 3-Oxohexanoyl-CoA <=> Butanoyl-CoA + Acetyl-CoA. Acetyl-CoA + Butanoyl-CoA <=> CoA + 3-Oxohexanoyl-CoA (R01177, EC 2.3.1.9). Catalysed by acetyl-CoA C-acetyltransferase: LMOSLCC2376_1370.
- Propenoyl-CoA <=> Propanoyl-CoA. Propanoyl-CoA + NADP+ <=> Propenoyl-CoA + NADPH + H+ (R00919, EC 1.3.1.-). Catalysed by acrylyl-CoA reductase (NADPH): LMOSLCC2376_0740.
- Catechol <=> 2-Hydroxymuconate semialdehyde. Catechol + Oxygen <=> 2-Hydroxymuconate semialdehyde (R00816, EC 1.13.11.2). Catalysed by catechol 2,3-dioxygenase: LMOSLCC2376_0621.
- 2-Hydroxymuconate <=> gamma-Oxalocrotonate (R03966, EC 5.3.2.6). Catalysed by 4-oxalocrotonate tautomerase: LMOSLCC2376_2457.
- Acetaldehyde <=> Acetyl-CoA. Acetaldehyde + CoA + NAD+ <=> Acetyl-CoA + NADH + H+ (R00228, EC 1.2.1.10). Catalysed by acetaldehyde dehydrogenase (acetylating): eutE (LMOSLCC2376_1131); acetaldehyde dehydrogenase / alcohol dehydrogenase: adhE (LMOSLCC2376_1592).
- 4-Methylcatechol <=> 2-Hydroxy-5-methyl-cis,cis-muconic semialdehyde. 4-Methylcatechol + Oxygen <=> 2-Hydroxy-5-methyl-cis,cis-muconic semialdehyde (R05295, EC 1.13.11.2). Catalysed by catechol 2,3-dioxygenase: LMOSLCC2376_0621.
- 2-Hydroxy-5-methyl-cis,cis-muconate <=> 2-Oxo-5-methyl-cis-muconate (R05389, EC 5.3.2.6). Catalysed by 4-oxalocrotonate tautomerase: LMOSLCC2376_2457.
- Propanal <=> Propanoyl-CoA. Propanal + NAD+ + CoA <=> Propanoyl-CoA + NADH + H+ (R09097, EC 1.2.1.87). Catalysed by propionaldehyde dehydrogenase: pduP (LMOSLCC2376_1116).
- 2-Oxoglutarate <=> L-Glutamate. L-Glutamate + NADP+ + H2O <=> 2-Oxoglutarate + Ammonia + NADPH + H+ (R00248, EC 1.4.1.13, 1.4.1.4). Catalysed by glutamate dehydrogenase (NADP+): gdhA (LMOSLCC2376_0539); glutamate synthase (NADPH) large chain: gltB (LMOSLCC2376_1691); glutamate synthase (NADPH) small chain: gltD (LMOSLCC2376_1690).
- 5'-Methylthioadenosine <=> 5-Methylthio-D-ribose. 5'-Methylthioadenosine + H2O <=> Adenine + 5-Methylthio-D-ribose (R01401, EC 3.2.2.9). Catalysed by adenosylhomocysteine nucleosidase: LMOSLCC2376_1449.
- 15-cis-Phytoene <=> all-trans-Phytofluene. 15-cis-Phytoene + Acceptor <=> all-trans-Phytofluene + Reduced acceptor (R09692, EC 1.3.99.28, 1.3.99.29, 1.3.99.31). Catalysed by phytoene desaturase: LMOSLCC2376_0972.
- all-trans-Phytofluene <=> all-trans-zeta-Carotene. all-trans-Phytofluene + Acceptor <=> all-trans-zeta-Carotene + Reduced acceptor (R04787, EC 1.3.99.28, 1.3.99.29, 1.3.99.31). Catalysed by phytoene desaturase: LMOSLCC2376_0972.
- all-trans-zeta-Carotene <=> all-trans-Neurosporene. all-trans-zeta-Carotene + Reduced acceptor + Oxygen <=> all-trans-Neurosporene + 2 H2O + Acceptor (R04798, EC 1.3.99.26, 1.3.99.28, 1.3.99.31). Catalysed by phytoene desaturase: LMOSLCC2376_0972.
- all-trans-Neurosporene <=> Lycopene. all-trans-Neurosporene + Reduced acceptor + Oxygen <=> Lycopene + Acceptor + 2 H2O (R04800, EC 1.3.99.26, 1.3.99.31). Catalysed by phytoene desaturase: LMOSLCC2376_0972.
- CTP + D-Ribitol 5-phosphate <=> CDP-ribitol. CTP + D-Ribitol 5-phosphate <=> Diphosphate + CDP-ribitol (R02921, EC 2.7.7.40). Catalysed by D-ribitol-5-phosphate cytidylyltransferase: LMOSLCC2376_1051.
- 5-Oxopentanoate <=> Glutarate. 5-Oxopentanoate + NAD+ + H2O <=> Glutarate + NADH + H+ (R02401, EC 1.2.1.20). Catalysed by succinate-semialdehyde dehydrogenase / glutarate-semialdehyde dehydrogenase: gabD.
- D-Glycerate <=> 2-Phospho-D-glycerate. D-Glycerate + ATP <=> 2-Phospho-D-glycerate + ADP (R08572, EC 2.7.1.165). Catalysed by glycerate 2-kinase: garK-1 (LMOSLCC2376_2630), garK-2 (LMOSLCC2376_2731).
- Uridine <=> alpha-D-Ribose 1-phosphate. Uridine + Orthophosphate <=> Uracil + alpha-D-Ribose 1-phosphate (R01876, EC 2.4.2.2). Catalysed by pyrimidine-nucleoside phosphorylase: pyn (LMOSLCC2376_1948).
- D-Ribulose 1-phosphate <=> Glycerone phosphate. D-Ribulose 1-phosphate <=> Glycerone phosphate + Glycolaldehyde (R12696, EC 4.1.2.17). Catalysed by L-fuculose-phosphate aldolase: LMOSLCC2376_2050.
- 5-Amino-6-(5'-phospho-D-ribitylamino)uracil <=> 5-Amino-6-(1-D-ribitylamino)uracil. 5-Amino-6-(5'-phospho-D-ribitylamino)uracil + H2O <=> 5-Amino-6-(1-D-ribitylamino)uracil + Orthophosphate (R07280, EC 3.1.3.104). Catalysed by 5-amino-6-(5-phospho-D-ribitylamino)uracil phosphatase: LMOSLCC2376_2221.
- Riboflavin <=> FMN. ATP + Riboflavin <=> ADP + FMN (R00549, EC 2.7.1.26). Catalysed by riboflavin kinase / FMN adenylyltransferase: ribF (LMOSLCC2376_1283).
- FMN <=> FAD. ATP + FMN <=> Diphosphate + FAD (R00161, EC 2.7.7.2). Catalysed by riboflavin kinase / FMN adenylyltransferase: ribF.
- Adenylyl-[sulfur-carrier protein] <=> Thiocarboxy-[sulfur-carrier protein]. [Enzyme]-S-sulfanylcysteine + Adenylyl-[sulfur-carrier protein] + Reduced acceptor <=> AMP + Thiocarboxy-[sulfur-carrier protein] + [Enzyme]-cysteine + Acceptor (R07461, EC 2.8.1.4). Catalysed by tRNA uracil 4-sulfurtransferase: thiI (LMOSLCC2376_1551).
- 4-Amino-5-hydroxymethyl-2-methylpyrimidine diphosphate + 2-(2-Carboxy-4-methylthiazol-5-yl)ethyl phosphate <=> Thiamin monophosphate. 4-Amino-5-hydroxymethyl-2-methylpyrimidine diphosphate + 2-(2-Carboxy-4-methylthiazol-5-yl)ethyl phosphate <=> Thiamin monophosphate + Diphosphate + CO2 (R10712, EC 2.5.1.3). Catalysed by thiamine-phosphate pyrophosphorylase: thiE.
- 2-Methoxy-6-all-trans-polyprenyl-1,4-benzoquinol <=> 5-Methoxy-2-methyl-3-(all-trans-polyprenyl)benzene-1,4-diol. S-Adenosyl-L-methionine + 2-Methoxy-6-all-trans-polyprenyl-1,4-benzoquinol <=> S-Adenosyl-L-homocysteine + 5-Methoxy-2-methyl-3-(all-trans-polyprenyl)benzene-1,4-diol (R09737, EC 2.1.1.201). Catalysed by demethylmenaquinone methyltransferase / 2-methoxy-6-polyprenyl-1,4-benzoquinol methylase: menH.
- Xylitol <=> D-Xylulose. Xylitol + NAD+ <=> D-Xylulose + NADH + H+ (R01896, EC 1.1.1.14). Catalysed by L-iditol 2-dehydrogenase: LMOSLCC2376_0485, LMOSLCC2376_2560, LMOSLCC2376_2561.
- Oxaloacetate + Propanoyl-CoA <=> 2-Methylcitrate. 2-Methylcitrate + CoA <=> Propanoyl-CoA + Oxaloacetate + H2O (R00931, EC 2.3.3.5). Catalysed by 2-methylcitrate synthase: citZ.
- (Z)-But-2-ene-1,2,3-tricarboxylate <=> (2S,3R)-3-Hydroxybutane-1,2,3-tricarboxylate. (2S,3R)-3-Hydroxybutane-1,2,3-tricarboxylate <=> (Z)-But-2-ene-1,2,3-tricarboxylate + H2O (R04425, EC 4.2.1.99). Catalysed by aconitate hydratase A / 2-methylisocitrate dehydratase: acnA.
- L-Leucine <=> 4-Methyl-2-oxopentanoate. L-Leucine + 2-Oxoglutarate <=> 4-Methyl-2-oxopentanoate + L-Glutamate (R01090, EC 2.6.1.42). Catalysed by branched-chain amino acid aminotransferase: ilvE.
- 4-Methyl-2-oxopentanoate + Thiamin diphosphate <=> 3-Methyl-1-hydroxybutyl-ThPP + CO2 (R07601, EC 1.2.4.4). Catalysed by 2-oxoisovalerate dehydrogenase E1 component subunit alpha: bfmBAA (LMOSLCC2376_1326); 2-oxoisovalerate dehydrogenase E1 component subunit beta: bfmBAB (LMOSLCC2376_1327).
- 3-Methyl-1-hydroxybutyl-ThPP + Enzyme N6-(lipoyl)lysine <=> [Dihydrolipoyllysine-residue (2-methylpropanoyl)transferase] S-(3-methylbutanoyl)dihydrolipoyllysine + Thiamin diphosphate (R07602, EC 1.2.4.4). Catalysed by 2-oxoisovalerate dehydrogenase E1 component subunit alpha: bfmBAA; 2-oxoisovalerate dehydrogenase E1 component subunit beta: bfmBAB.
- [Dihydrolipoyllysine-residue (2-methylpropanoyl)transferase] S-(3-methylbutanoyl)dihydrolipoyllysine <=> 3-Methylbutanoyl-CoA + Enzyme N6-(dihydrolipoyl)lysine. 3-Methylbutanoyl-CoA + Enzyme N6-(dihydrolipoyl)lysine <=> CoA + [Dihydrolipoyllysine-residue (2-methylpropanoyl)transferase] S-(3-methylbutanoyl)dihydrolipoyllysine (R04097, EC 2.3.1.168). Catalysed by 2-oxoisovalerate dehydrogenase E2 component (dihydrolipoyl transacylase): bfmBB (LMOSLCC2376_1328).
- Oxaloacetate <=> L-Aspartate. L-Aspartate + 2-Oxoglutarate <=> Oxaloacetate + L-Glutamate (R00355, EC 2.6.1.1). Catalysed by aspartate aminotransferase: aspB-1.
- Anthraniloyl-CoA <=> 2-Methylquinolin-4-ol. Anthraniloyl-CoA + 2 Malonyl-CoA <=> 2-Methylquinolin-4-ol + 3 CO2 + 3 CoA (R12049, EC 2.3.1.-). Catalysed by acyl carrier protein: acpA (LMOSLCC2376_1767).
- Indoleglycerol phosphate <=> Indole. Indoleglycerol phosphate <=> Indole + D-Glyceraldehyde 3-phosphate (R02340, EC 4.2.1.20). Catalysed by tryptophan synthase alpha chain: trpA; tryptophan synthase beta chain: trpB.
- Acetate <=> Acetyl-CoA. ATP + Acetate + CoA <=> AMP + Diphosphate + Acetyl-CoA (R00235, EC 6.2.1.1). Catalysed by acetyl-CoA synthetase: acsA (LMOSLCC2376_2615).
- 5,10-Methylenetetrahydrofolate <=> 5-Methyltetrahydrofolate. 5-Methyltetrahydrofolate + NAD+ <=> 5,10-Methylenetetrahydrofolate + NADH + H+ (R07168, EC 1.5.1.54). Catalysed by methionine synthase / methylenetetrahydrofolate reductase (NADH): LMOSLCC2376_1637.
- 2-Oxo-3-hydroxy-4-phosphobutanoate <=> O-Phospho-4-hydroxy-L-threonine. O-Phospho-4-hydroxy-L-threonine + 2-Oxoglutarate <=> 2-Oxo-3-hydroxy-4-phosphobutanoate + L-Glutamate (R05085, EC 2.6.1.52). Catalysed by phosphoserine aminotransferase: serC.
- IMP <=> Inosine. IMP + H2O <=> Inosine + Orthophosphate (R01126, EC 3.1.3.5). Catalysed by 5'-nucleotidase: LMOSLCC2376_0112, LMOSLCC2376_0283.
- AMP <=> Adenosine. AMP + H2O <=> Adenosine + Orthophosphate (R00183, EC 3.1.3.5). Catalysed by 5'-nucleotidase: LMOSLCC2376_0112, LMOSLCC2376_0283.
- Inosine <=> Hypoxanthine. Inosine + Orthophosphate <=> Hypoxanthine + alpha-D-Ribose 1-phosphate (R01863, EC 2.4.2.1). Catalysed by purine-nucleoside phosphorylase: punA; purine-nucleoside phosphorylase: deoD.
- Thiamin monophosphate <=> Thiamine. Thiamin monophosphate + H2O <=> Thiamine + Orthophosphate (R02135, EC 3.1.3.100). Catalysed by ribosome biogenesis GTPase / thiamine phosphate phosphatase: LMOSLCC2376_1286, LMOSLCC2376_1780.
- Thiamine <=> Thiamin diphosphate. ATP + Thiamine <=> AMP + Thiamin diphosphate (R00619, EC 2.7.6.2). Catalysed by thiamine pyrophosphokinase: LMOSLCC2376_1778.
- 3-Ureidopropionate <=> beta-Alanine. 3-Ureidopropionate + H2O <=> beta-Alanine + CO2 + Ammonia (R00905, EC 3.5.1.6). Catalysed by beta-ureidopropionase / N-carbamoyl-L-amino-acid hydrolase: argE (LMOSLCC2376_0516).
- (R)-3-Ureidoisobutyrate <=> (R)-3-Amino-2-methylpropanoate. (R)-3-Ureidoisobutyrate + H2O <=> (R)-3-Amino-2-methylpropanoate + CO2 + Ammonia (R04666, EC 3.5.1.6). Catalysed by beta-ureidopropionase / N-carbamoyl-L-amino-acid hydrolase: argE.
- L-Threonine <=> 2-Oxobutanoate. L-Threonine <=> 2-Oxobutanoate + Ammonia (R00996, EC 4.3.1.19). Catalysed by threonine dehydratase: ilvA (LMOSLCC2376_1946).
- Ammonia <=> L-Glutamine. ATP + L-Glutamate + Ammonia <=> ADP + Orthophosphate + L-Glutamine (R00253, EC 6.3.1.2). Catalysed by glutamine synthetase: glnA (LMOSLCC2376_1253).
- 3-Oxopropanoate <=> Acetyl-CoA. 3-Oxopropanoate + CoA + NAD+ <=> Acetyl-CoA + CO2 + NADH + H+ (R00705, EC 1.2.1.18, 1.2.1.27). Catalysed by malonate-semialdehyde dehydrogenase (acetylating) / methylmalonate-semialdehyde dehydrogenase: iolA (LMOSLCC2376_0369).
- 3-Oxopropanoate <=> Acetyl-CoA. 3-Oxopropanoate + CoA + NADP+ <=> Acetyl-CoA + CO2 + NADPH + H+ (R00706, EC 1.2.1.18). Catalysed by malonate-semialdehyde dehydrogenase (acetylating) / methylmalonate-semialdehyde dehydrogenase: iolA.
- O-Phospho-L-homoserine <=> L-Threonine. O-Phospho-L-homoserine + H2O <=> L-Threonine + Orthophosphate (R01466, EC 4.2.3.1). Catalysed by threonine synthase: thrC (LMOSLCC2376_2440).
- Reduced FMN <=> FMN. Reduced FMN + NAD+ <=> FMN + NADH + H+ (R05705, EC 1.5.1.39). Catalysed by FMN reductase [NAD(P)H]: LMOSLCC2376_2068.
- Ascorbate <=> L-Ascorbate 6-phosphate. Protein N(pi)-phospho-L-histidine + Ascorbate <=> Protein histidine + L-Ascorbate 6-phosphate (R07671, EC 2.7.1.194). Catalysed by ascorbate PTS system EIIA or EIIAB component: LMOSLCC2376_2548; ascorbate PTS system EIIB component: LMOSLCC2376_2547; ascorbate PTS system EIIC component: LMOSLCC2376_2546.
- L-Serine <=> Pyruvate. L-Serine <=> Pyruvate + Ammonia (R00220, EC 4.3.1.17, 4.3.1.19). Catalysed by L-serine dehydratase: sdhA (LMOSLCC2376_1773), sdhB (LMOSLCC2376_1774); threonine dehydratase: ilvA.
- Decaprenol phosphate + UDP-N-acetyl-D-glucosamine <=> GlcNAc-pyrophosphoryldecaprenol. UDP-N-acetyl-D-glucosamine + Decaprenol phosphate <=> UMP + GlcNAc-pyrophosphoryldecaprenol (R12075, EC 2.7.8.35). Catalysed by UDP-GlcNAc:undecaprenyl-phosphate/decaprenyl-phosphate GlcNAc-1-phosphate transferase: LMOSLCC2376_0930, LMOSLCC2376_2413.
- S-Adenosyl-L-methionine <=> S-Adenosyl-L-homocysteine. S-Adenosyl-L-methionine + DNA cytosine <=> S-Adenosyl-L-homocysteine + 5-Methylcytosine in DNA (R04858, EC 2.1.1.37). Catalysed by DNA (cytosine-5)-methyltransferase 1: LMOSLCC2376_0290.
- 1D-myo-Inositol 3-phosphate <=> myo-Inositol. 1D-myo-Inositol 3-phosphate + H2O <=> myo-Inositol + Orthophosphate (R01187, EC 3.1.3.25). Catalysed by myo-inositol-1(or 4)-monophosphatase: LMOSLCC2376_1035.
- 1-Acyl-sn-glycerol 3-phosphate <=> Phosphatidate. Phosphatidate + CoA <=> 1-Acyl-sn-glycerol 3-phosphate + Acyl-CoA (R02241, EC 2.3.1.51). Catalysed by 1-acyl-sn-glycerol-3-phosphate acyltransferase: LMOSLCC2376_1606.
- (S)-1-Pyrroline-5-carboxylate <=> L-Proline. L-Proline + NAD+ <=> (S)-1-Pyrroline-5-carboxylate + NADH + H+ (R01248, EC 1.5.1.2). Catalysed by pyrroline-5-carboxylate reductase: proC, proG.
- Phosphatidate <=> CDP-diacylglycerol. CTP + Phosphatidate <=> Diphosphate + CDP-diacylglycerol (R01799, EC 2.7.7.41). Catalysed by phosphatidate cytidylyltransferase: cdsA (LMOSLCC2376_1270).
- L-Arogenate <=> L-Phenylalanine. L-Arogenate <=> L-Phenylalanine + H2O + CO2 (R00691, EC 4.2.1.51). Catalysed by prephenate dehydratase: pheA.
- D-Glucose 1-phosphate <=> D-Glucose 6-phosphate (R08639, EC 5.4.2.2). Catalysed by phosphoglucomutase: LMOSLCC2376_2368.
- UDP-N-acetyl-alpha-D-glucosamine <=> UDP-N-acetyl-D-mannosamine (R00420, EC 5.1.3.14). Catalysed by UDP-N-acetylglucosamine 2-epimerase (non-hydrolysing): mnaA (LMOSLCC2376_2431).
- D-Ribose 5-phosphate <=> 5-Phospho-alpha-D-ribose 1-diphosphate. ATP + D-Ribose 5-phosphate <=> AMP + 5-Phospho-alpha-D-ribose 1-diphosphate (R01049, EC 2.7.6.1). Catalysed by ribose-phosphate pyrophosphokinase: prs-1 (LMOSLCC2376_0170), prs-2 (LMOSLCC2376_0488).
- D-Ribose 5-phosphate + D-Glyceraldehyde 3-phosphate + L-Glutamine <=> Pyridoxal phosphate. D-Ribose 5-phosphate + D-Glyceraldehyde 3-phosphate + L-Glutamine <=> Pyridoxal phosphate + L-Glutamate + 3 H2O + Orthophosphate (R10089, EC 4.3.3.6). Catalysed by pyridoxal 5'-phosphate synthase pdxS subunit: pdxS (LMOSLCC2376_2057); pyridoxal 5'-phosphate synthase pdxT subunit: LMOSLCC2376_2058.
- 2-Oxoadipate <=> Glutaryl-CoA. 2-Oxoadipate + CoA + NAD+ <=> Glutaryl-CoA + CO2 + NADH + H+ (R01933, EC 1.2.1.-). Catalysed by dihydrolipoyl dehydrogenase: pdhD, LMOSLCC2376_1325.
- Malonyl-[acyl-carrier protein] + Hexadecanoyl-[acp] <=> 3-Oxostearoyl-[acp]. Hexadecanoyl-[acp] + Malonyl-[acyl-carrier protein] <=> 3-Oxostearoyl-[acp] + Acyl-carrier protein + CO2 (R07762, EC 2.3.1.179). Catalysed by 3-oxoacyl-[acyl-carrier-protein] synthase II: fabF.
- 3-Oxostearoyl-[acp] <=> (3R)-3-Hydroxyoctadecanoyl-[acyl-carrier protein]. 3-Oxostearoyl-[acp] + NADPH + H+ <=> (3R)-3-Hydroxyoctadecanoyl-[acyl-carrier protein] + NADP+ (R07763, EC 1.1.1.100). Catalysed by 3-oxoacyl-[acyl-carrier protein] reductase: LMOSLCC2376_1349, fabG, LMOSLCC2376_2714.
- (3R)-3-Hydroxyoctadecanoyl-[acyl-carrier protein] <=> (2E)-Octadecenoyl-[acp]. (3R)-3-Hydroxyoctadecanoyl-[acyl-carrier protein] <=> (2E)-Octadecenoyl-[acp] + H2O (R07764, EC 2.3.1.-, 4.2.1.-). Catalysed by 3-hydroxyacyl-[acyl-carrier-protein] dehydratase: fabZ.
- (2E)-Octadecenoyl-[acp] <=> Octadecanoyl-[acyl-carrier protein]. (2E)-Octadecenoyl-[acp] + NADH + H+ <=> Octadecanoyl-[acyl-carrier protein] + NAD+ (R07765, EC 1.3.1.9). Catalysed by enoyl-[acyl-carrier protein] reductase I: fabI; enoyl-[acyl-carrier protein] reductase II: LMOSLCC2376_0781.
- Octanoic acid <=> [Lipoyl-carrier protein E2]-N6-octanoyl-L-lysine. ATP + Octanoic acid + Lipoyl-carrier protein E2 <=> [Lipoyl-carrier protein E2]-N6-octanoyl-L-lysine + AMP + Diphosphate (R12429, EC 6.3.1.20). Catalysed by lipoate---protein ligase: LMOSLCC2376_0731, LMOSLCC2376_0902.
- CoA <=> Acyl-carrier protein. CoA + Apo-[acyl-carrier protein] <=> Adenosine 3',5'-bisphosphate + Acyl-carrier protein (R01625, EC 2.7.8.7). Catalysed by holo-[acyl-carrier protein] synthase: acpS (LMOSLCC2376_0854).
- Propanoyl-CoA <=> Propanoyl phosphate. Propanoyl-CoA + Orthophosphate <=> Propanoyl phosphate + CoA (R00921, EC 2.3.1.222, 2.3.1.8). Catalysed by phosphate acetyltransferase: pta; phosphate propanoyltransferase: pduL (LMOSLCC2376_1111).
- Propanoyl-CoA <=> Enzyme N6-(S-propyldihydrolipoyl)lysine. Propanoyl-CoA + Enzyme N6-(dihydrolipoyl)lysine <=> CoA + Enzyme N6-(S-propyldihydrolipoyl)lysine (R10998, EC 2.3.1.168). Catalysed by 2-oxoisovalerate dehydrogenase E2 component (dihydrolipoyl transacylase): bfmBB.
- L-Glutamate <=> L-Glutamine. L-Glutamine + H2O <=> L-Glutamate + Ammonia (R00256, EC 3.5.1.2, 6.3.5.5). Catalysed by carbamoyl-phosphate synthase large subunit: carB; carbamoyl-phosphate synthase small subunit: carA; phosphoribosylformylglycinamidine synthase subunit PurQ / glutaminase: purQ.
- 2-Oxoglutaramate <=> 2-Oxoglutarate. 2-Oxoglutaramate + H2O <=> 2-Oxoglutarate + Ammonia (R00269, EC 3.5.1.3). Catalysed by omega-amidase: LMOSLCC2376_0259.
- L-Glutamate <=> D-Glutamate (R00260, EC 5.1.1.3). Catalysed by glutamate racemase: racE (LMOSLCC2376_1186).
- 2-Oxoglutarate <=> L-Glutamate. 2 L-Glutamate + NADP+ <=> L-Glutamine + 2-Oxoglutarate + NADPH + H+ (R00114, EC 1.4.1.13). Catalysed by glutamate synthase (NADPH) large chain: gltB; glutamate synthase (NADPH) small chain: gltD.
- (4R)-4-Hydroxy-2-oxoglutarate <=> L-erythro-4-Hydroxyglutamate. L-erythro-4-Hydroxyglutamate + 2-Oxoglutarate <=> (4R)-4-Hydroxy-2-oxoglutarate + L-Glutamate (R05052, EC 2.6.1.1). Catalysed by aspartate aminotransferase: aspB-1.
- (4R)-4-Hydroxy-2-oxoglutarate <=> L-erythro-4-Hydroxyglutamate. D-Aspartate + (4R)-4-Hydroxy-2-oxoglutarate <=> Oxaloacetate + L-erythro-4-Hydroxyglutamate (R05053, EC 2.6.1.21). Catalysed by D-alanine transaminase: dat (LMOSLCC2376_1577).
- Pyridoxine <=> Pyridoxine phosphate. ATP + Pyridoxine <=> ADP + Pyridoxine phosphate (R01909, EC 2.7.1.35). Catalysed by pyridoxine kinase: thiD-2 (LMOSLCC2376_0638).
- Acetate <=> Acetyl adenylate. ATP + Acetate <=> Diphosphate + Acetyl adenylate (R00316, EC 6.2.1.1). Catalysed by acetyl-CoA synthetase: acsA.
- Acetyl adenylate <=> Acetyl-CoA. Acetyl adenylate + CoA <=> AMP + Acetyl-CoA (R00236, EC 6.2.1.1). Catalysed by acetyl-CoA synthetase: acsA.
- (S)-Lactate <=> Lactoyl-CoA. Lactoyl-CoA + Propanoate <=> (S)-Lactate + Propanoyl-CoA (R01449, EC 2.8.3.1). Catalysed by propionate CoA-transferase: pct (LMOSLCC2376_2128).
- Pyruvate <=> Acetyl phosphate. Pyruvate + Orthophosphate + Oxygen <=> Acetyl phosphate + Hydrogen peroxide + CO2 (R00207, EC 1.2.3.3). Catalysed by pyruvate oxidase: LMOSLCC2376_0701.
- Acetyl phosphate <=> Acetate. Acetyl phosphate + H2O <=> Acetate + Orthophosphate (R00317, EC 3.6.1.7). Catalysed by acylphosphatase: LMOSLCC2376_1336.
- Pyruvate <=> Acetyl-CoA. Acetyl-CoA + Formate <=> CoA + Pyruvate (R00212, EC 2.3.1.54). Catalysed by formate C-acetyltransferase: pflB (LMOSLCC2376_1361), LMOSLCC2376_1879.
- Pyruvate <=> (S)-Lactate. (S)-Lactate + NAD+ <=> Pyruvate + NADH + H+ (R00703, EC 1.1.1.27). Catalysed by L-lactate dehydrogenase: ldh-1 (LMOSLCC2376_0180), ldh-2 (LMOSLCC2376_1489), LMOSLCC2376_1626.
- Pyruvate <=> L-Cysteine. L-Cysteine + H2O <=> Hydrogen sulfide + Pyruvate + Ammonia (R00782, EC 4.4.1.13). Catalysed by cysteine-S-conjugate beta-lyase: metC-1; cysteine-S-conjugate beta-lyase: LMOSLCC2376_2268.
- L-Cystine <=> Thiocysteine. L-Cystine + H2O <=> Pyruvate + Ammonia + Thiocysteine (R02408, EC 4.4.1.13). Catalysed by cysteine-S-conjugate beta-lyase: metC-1; cysteine-S-conjugate beta-lyase: LMOSLCC2376_2268.
- L-Cysteate <=> 3-Sulfopyruvate. L-Cysteate + 2-Oxoglutarate <=> 3-Sulfopyruvate + L-Glutamate (R02433, EC 2.6.1.1). Catalysed by aspartate aminotransferase: aspB-1.
- Pyruvate <=> D-Alanine. D-Alanine + 2-Oxoglutarate <=> Pyruvate + D-Glutamate (R01148, EC 2.6.1.21). Catalysed by D-alanine transaminase: dat.
- D-Alanine <=> D-Alanyl-D-alanine. ATP + 2 D-Alanine <=> ADP + Orthophosphate + D-Alanyl-D-alanine (R01150, EC 6.3.2.4). Catalysed by D-alanine-D-alanine ligase: ddlA (LMOSLCC2376_0823).
- D-Alanine <=> O-D-Alanyl-poly(ribitol phosphate). ATP + D-Alanine + Poly(ribitol phosphate) <=> AMP + Diphosphate + O-D-Alanyl-poly(ribitol phosphate) (R02718, EC 6.1.1.13). Catalysed by D-alanine--poly(phosphoribitol) ligase subunit 1: dltA (LMOSLCC2376_0945); D-alanine--poly(phosphoribitol) ligase subunit 2: dltC (LMOSLCC2376_0943).
- Pyruvate <=> D-Alanine. D-Amino acid + Pyruvate <=> 2-Oxo acid + D-Alanine (R01344, EC 2.6.1.21). Catalysed by D-alanine transaminase: dat.
- 3-Sulfinylpyruvate <=> 3-Sulfino-L-alanine. 3-Sulfino-L-alanine + 2-Oxoglutarate <=> 3-Sulfinylpyruvate + L-Glutamate (R02619, EC 2.6.1.1). Catalysed by aspartate aminotransferase: aspB-1.
- L-Cysteine + [Enzyme]-cysteine <=> [Enzyme]-S-sulfanylcysteine. [Enzyme]-cysteine + L-Cysteine <=> [Enzyme]-S-sulfanylcysteine + L-Alanine (R07460, EC 2.8.1.7). Catalysed by cysteine desulfurase: LMOSLCC2376_1468, LMOSLCC2376_1552, LMOSLCC2376_1977.
- 3-Sulfino-L-alanine <=> Hypotaurine. 3-Sulfino-L-alanine <=> Hypotaurine + CO2 (R02466, EC 4.1.1.15). Catalysed by glutamate decarboxylase: LMOSLCC2376_0446, gadG, gadB.
- Taurine <=> L-Cysteate. L-Cysteate <=> Taurine + CO2 (R01682, EC 4.1.1.15). Catalysed by glutamate decarboxylase: LMOSLCC2376_0446, gadG, gadB.
- Mercaptopyruvate <=> L-Cysteine. L-Cysteine + 2-Oxoglutarate <=> Mercaptopyruvate + Glutamate (R00896, EC 2.6.1.1). Catalysed by aspartate aminotransferase: aspB-1.
- Methylglyoxal <=> Hydroxyacetone. Methylglyoxal + NADPH + H+ <=> Hydroxyacetone + NADP+ (R02528, EC 1.1.1.-). Catalysed by NADP-dependent alcohol dehydrogenase: LMOSLCC2376_0533.
- Phosphoenolpyruvate <=> Pyruvate. Nucleoside triphosphate + Pyruvate <=> NDP + Phosphoenolpyruvate (R02320, EC 2.7.1.40). Catalysed by pyruvate kinase: pyk.
- Oxaloacetate <=> L-Aspartate. L-Aspartate + H2O + Oxygen <=> Oxaloacetate + Ammonia + Hydrogen peroxide (R00357, EC 1.4.3.16). Catalysed by L-aspartate oxidase: nadB.
- L-Threonine <=> L-Threonine O-3-phosphate. L-Threonine + ATP <=> L-Threonine O-3-phosphate + ADP (R06531, EC 2.7.1.177). Catalysed by L-threonine kinase: pduX (LMOSLCC2376_1121).
- L-Threonine O-3-phosphate <=> D-1-Aminopropan-2-ol O-phosphate. L-Threonine O-3-phosphate <=> D-1-Aminopropan-2-ol O-phosphate + CO2 (R06530, EC 4.1.1.81). Catalysed by threonine-phosphate decarboxylase: LMOSLCC2376_1120.
- 2-Oxoglutarate <=> Succinyl-CoA. 2-Oxoglutarate + CoA + NAD+ <=> Succinyl-CoA + CO2 + NADH + H+ (R08549, EC 1.2.1.105). Catalysed by dihydrolipoyl dehydrogenase: pdhD, LMOSLCC2376_1325.
- D-Glutamate <=> D-Glutamine. D-Glutamine + H2O <=> D-Glutamate + Ammonia (R01579, EC 3.5.1.2). Catalysed by phosphoribosylformylglycinamidine synthase subunit PurQ / glutaminase: purQ.
- 2-Hydroxy-6-oxoocta-2,4,7-trienoate <=> 3-Vinylcatechol. 3-Vinylcatechol + Oxygen <=> 2-Hydroxy-6-oxoocta-2,4,7-trienoate (R05404, EC 1.13.11.2). Catalysed by catechol 2,3-dioxygenase: LMOSLCC2376_0621.
- (S)-3-Hydroxyisobutyrate <=> (S)-Methylmalonate semialdehyde. (S)-3-Hydroxyisobutyrate + NAD+ <=> (S)-Methylmalonate semialdehyde + NADH + H+ (R05066, EC 1.1.1.31). Catalysed by 3-hydroxyisobutyrate dehydrogenase: LMOSLCC2376_0978.
- (S)-Methylmalonate semialdehyde <=> Propanoyl-CoA. (S)-Methylmalonate semialdehyde + CoA + NAD+ <=> Propanoyl-CoA + CO2 + NADH + H+ (R00935, EC 1.2.1.27). Catalysed by malonate-semialdehyde dehydrogenase (acetylating) / methylmalonate-semialdehyde dehydrogenase: iolA.
- 2-Methylpropanoyl-CoA <=> [Dihydrolipoyllysine-residue (2-methylpropanoyl)transferase] S-(2-methylpropanoyl)dihydrolipoyllysine. 2-Methylpropanoyl-CoA + Enzyme N6-(dihydrolipoyl)lysine <=> CoA + [Dihydrolipoyllysine-residue (2-methylpropanoyl)transferase] S-(2-methylpropanoyl)dihydrolipoyllysine (R02662, EC 2.3.1.168). Catalysed by 2-oxoisovalerate dehydrogenase E2 component (dihydrolipoyl transacylase): bfmBB.
- D-Phenylalanine <=> Phenylpyruvate. D-Phenylalanine + 2-Oxoglutarate <=> Phenylpyruvate + D-Glutamate (R01582, EC 2.6.1.21). Catalysed by D-alanine transaminase: dat.
- 2-Phenylacetamide <=> Phenylacetic acid. 2-Phenylacetamide + H2O <=> Phenylacetic acid + Ammonia (R02540, EC 3.5.1.4). Catalysed by amidase: LMOSLCC2376_2500.
- Mandelonitrile <=> Prunasin. Prunasin + H2O <=> Mandelonitrile + D-Glucose (R02558, EC 3.2.1.21). Catalysed by beta-glucosidase: bglX-1 (LMOSLCC2376_1686), bglX-2 (LMOSLCC2376_2681); beta-glucosidase: LMOSLCC2376_0354.
- Prunasin <=> Amygdalin. Prunasin + D-Glucose <=> Amygdalin + H2O (R02985, EC 3.2.1.21). Catalysed by beta-glucosidase: bglX-1, bglX-2; beta-glucosidase: LMOSLCC2376_0354.
- Quercetin <=> Isoquercitrin. Isoquercitrin + H2O <=> Quercetin + beta-D-Glucose (R13065, EC 3.2.1.21). Catalysed by beta-glucosidase: bglX-1, bglX-2; beta-glucosidase: LMOSLCC2376_0354.
- Glycerone phosphate <=> Methylglyoxal. Glycerone phosphate <=> Methylglyoxal + Orthophosphate (R01016, EC 4.2.3.3). Catalysed by methylglyoxal synthase: mgsA (LMOSLCC2376_1868).
- Glycerone phosphate <=> 2-Deoxy-5-keto-D-gluconic acid 6-phosphate. 2-Deoxy-5-keto-D-gluconic acid 6-phosphate <=> 3-Oxopropanoate + Glycerone phosphate (R05378, EC 4.1.2.29). Catalysed by 6-phospho-5-dehydro-2-deoxy-D-gluconate aldolase: fbaA.
- 2-Deoxy-5-keto-D-gluconic acid 6-phosphate <=> 2-Deoxy-5-keto-D-gluconic acid. 2-Deoxy-5-keto-D-gluconic acid + ATP <=> 2-Deoxy-5-keto-D-gluconic acid 6-phosphate + ADP (R05661, EC 2.7.1.92). Catalysed by 5-dehydro-2-deoxygluconokinase: iolC (LMOSLCC2376_0371).
- D-Ribulose 5-phosphate <=> D-Ribitol 5-phosphate. D-Ribitol 5-phosphate + NADP+ <=> D-Ribulose 5-phosphate + NADPH + H+ (R01525, EC 1.1.1.405). Catalysed by ribitol-5-phosphate 2-dehydrogenase (NADP+): LMOSLCC2376_1052.
- GTP <=> Guanosine 3'-diphosphate 5'-triphosphate. ATP + GTP <=> AMP + Guanosine 3'-diphosphate 5'-triphosphate (R00429, EC 2.7.6.5). Catalysed by GTP diphosphokinase / guanosine-3',5'-bis(diphosphate) 3'-diphosphatase: relA (LMOSLCC2376_1478); GTP pyrophosphokinase: LMOSLCC2376_0769, LMOSLCC2376_0938.
- Guanosine 3',5'-bis(diphosphate) <=> GDP. Guanosine 3',5'-bis(diphosphate) + H2O <=> GDP + Diphosphate (R00336, EC 3.1.7.2). Catalysed by GTP diphosphokinase / guanosine-3',5'-bis(diphosphate) 3'-diphosphatase: relA.
- GDP <=> GTP. GTP + Pyruvate <=> GDP + Phosphoenolpyruvate (R00430, EC 2.7.1.40). Catalysed by pyruvate kinase: pyk.
- Guanine <=> GMP. GMP + Diphosphate <=> Guanine + 5-Phospho-alpha-D-ribose 1-diphosphate (R01229, EC 2.4.2.22, 2.4.2.8). Catalysed by xanthine phosphoribosyltransferase: xpt (LMOSLCC2376_1846); bifunctional protein TilS/HprT: LMOSLCC2376_0189.
- Xanthine <=> Xanthosine 5'-phosphate. Xanthosine 5'-phosphate + Diphosphate <=> Xanthine + 5-Phospho-alpha-D-ribose 1-diphosphate (R02142, EC 2.4.2.22, 2.4.2.8). Catalysed by xanthine phosphoribosyltransferase: xpt; bifunctional protein TilS/HprT: LMOSLCC2376_0189.
- Xanthosine 5'-phosphate <=> Xanthosine. Xanthosine 5'-phosphate + H2O <=> Xanthosine + Orthophosphate (R02719, EC 3.1.3.5). Catalysed by 5'-nucleotidase: LMOSLCC2376_0112, LMOSLCC2376_0283.
- Xanthosine <=> Xanthine. Xanthosine + Orthophosphate <=> Xanthine + alpha-D-Ribose 1-phosphate (R02297, EC 2.4.2.1). Catalysed by purine-nucleoside phosphorylase: punA; purine-nucleoside phosphorylase: deoD.
- dGTP <=> dGMP. dGTP + H2O <=> dGMP + Diphosphate (R01855, EC 3.6.1.-). Catalysed by XTP/dITP diphosphohydrolase: LMOSLCC2376_1188.
- dGTP <=> Deoxyguanosine. dGTP + H2O <=> Deoxyguanosine + Triphosphate (R01856, EC 3.1.5.1). Catalysed by dGTPase: dgt (LMOSLCC2376_2554).
- Deoxyguanosine <=> dGMP. dGMP + H2O <=> Deoxyguanosine + Orthophosphate (R01968, EC 3.1.3.5). Catalysed by 5'-nucleotidase: LMOSLCC2376_0112, LMOSLCC2376_0283.
- Deoxyguanosine <=> Guanine. Deoxyguanosine + Orthophosphate <=> Guanine + 2-Deoxy-D-ribose 1-phosphate (R01969, EC 2.4.2.1). Catalysed by purine-nucleoside phosphorylase: punA; purine-nucleoside phosphorylase: deoD.
- GTP <=> dGTP. GTP + Formate <=> dGTP + CO2 + H2O (R11633, EC 1.1.98.6). Catalysed by ribonucleoside-triphosphate reductase (formate): nrdD (LMOSLCC2376_0253).
